Fatty acid degradation in Escherichia coli O18:K1:H7 (strain IHE3034 / ExPEC)
Subsystem of Path2Models BMID000000142367, a genome-scale metabolic model of Escherichia coli O18:K1:H7 (strain IHE3034 / ExPEC). It holds 34 reactions and 23 genes.
The model assigns no subsystems; reactions are grouped by the KEGG pathway of their KEGG reaction, so a group may be only a fragment of its pathway. Arrows are two-way because the pipeline did not curate directions.

1. Palmitoyl-CoA:oxygen 2-oxidoreductase (MNXR54966_i), EC 1.3.3.6, 1.3.8.7, 1.3.8.8, 1.3.8.9, 1.3.99.-, 1.3.99.13, 1.3.99.3
   H(+) + palmitoyl-CoA + FAD <-> H(+) + FADH2 + (E)-hexadec-2-enoyl-CoA  (intracellular)
   Genes: ECOK1_0244

2. (S)-3-Hydroxyhexadecanoyl-CoA hydro-lyase (MNXR1871_i), EC 4.2.1.17, 4.2.1.74
   H2O + (E)-hexadec-2-enoyl-CoA <-> (S)-3-hydroxypalmitoyl-CoA  (intracellular)
   Genes: ECOK1_2622 or ECOK1_4315

3. (S)-3-Hydroxyhexadecanoyl-CoA:NAD+ oxidoreductase (MNXR2906_i), EC 1.1.1.211, 1.1.1.35
   H(+) + NADH(2-) + 3-oxopalmitoyl-CoA(4-) <-> NAD(+) + (S)-3-hydroxypalmitoyl-CoA  (intracellular)
   Genes: ECOK1_2622 or ECOK1_4315

4. (S)-3-Hydroxybutanoyl-CoA:NAD+ oxidoreductase (MNXR2899_i), EC 1.1.1.157, 1.1.1.211, 1.1.1.35
   H(+) + NADH(2-) + acetoacetyl-CoA(4-) <-> (S)-3-hydroxybutanoyl-CoA(4-) + NAD(+)  (intracellular)
   Genes: ECOK1_2622 or ECOK1_4315 or ECOK1_2183

5. (S)-3-Hydroxybutanoyl-CoA hydro-lyase (MNXR1863_i), EC 4.2.1.-, 4.2.1.116, 4.2.1.17, 4.2.1.55
   H2O + crotonoyl-CoA(4-) <-> (S)-3-hydroxybutanoyl-CoA(4-)  (intracellular)
   Genes: ECOK1_2622 or ECOK1_4315 or MetaCyc_GI9T_4720_MONOMER

6. (S)-3-Hydroxybutanoyl-CoA 3-epimerase (MNXR6494_i), EC 5.1.2.3
   (R)-3-hydroxybutanoyl-CoA(4-) <-> (S)-3-hydroxybutanoyl-CoA(4-)  (intracellular)
   Genes: ECOK1_2622 or ECOK1_4315

7. (S)-hydroxyhexanoyl-CoA:NAD+ oxidoreductase (MNXR2901_i), EC 1.1.1.211, 1.1.1.35
   H(+) + NADH(2-) + 3-oxohexanoyl-CoA <-> (S)-3-hydroxyhexanoyl-CoA + NAD(+)  (intracellular)
   Genes: ECOK1_2622 or ECOK1_4315

8. (S)-Hydroxyhexanoyl-CoA hydro-lyase (MNXR1866_i), EC 4.2.1.-, 4.2.1.17, 4.2.1.74
   H2O + trans-hex-2-enoyl-CoA <-> (S)-3-hydroxyhexanoyl-CoA  (intracellular)
   Genes: ECOK1_2622 or ECOK1_4315

9. (S)-hydroxyoctanoyl-CoA:NAD+ oxidoreductase (MNXR2902_i), EC 1.1.1.211, 1.1.1.35
   H(+) + NADH(2-) + 3-oxooctanoyl-CoA <-> (S)-3-hydroxyoctanoyl-CoA + NAD(+)  (intracellular)
   Genes: ECOK1_2622 or ECOK1_4315

10. (S)-Hydroxyoctanoyl-CoA hydro-lyase (MNXR1867_i), EC 4.2.1.17, 4.2.1.74
   H2O + trans-oct-2-enoyl-CoA <-> (S)-3-hydroxyoctanoyl-CoA  (intracellular)
   Genes: ECOK1_2622 or ECOK1_4315

11. (S)-hydroxydecanoyl-CoA:NAD+ oxidoreductase (MNXR2903_i), EC 1.1.1.211, 1.1.1.35
   H(+) + NADH(2-) + 3-oxodecanoyl-CoA <-> (S)-3-hydroxydecanoyl-CoA + NAD(+)  (intracellular)
   Genes: ECOK1_2622 or ECOK1_4315

12. (S)-Hydroxydecanoyl-CoA hydro-lyase (MNXR1868_i), EC 4.2.1.17, 4.2.1.74
   H2O + trans-dec-2-enoyl-CoA <-> (S)-3-hydroxydecanoyl-CoA  (intracellular)
   Genes: ECOK1_2622 or ECOK1_4315 or MetaCyc_GI9T_4720_MONOMER or MetaCyc_GI9T_2622_MONOMER or MetaCyc_GI9T_4313_MONOMER

13. (S)-3-hydroxydodecanoyl-CoA:NAD+ oxidoreductase (MNXR2904_i), EC 1.1.1.211, 1.1.1.35
   H(+) + NADH(2-) + 3-oxolauroyl-CoA <-> (S)-3-hydroxylauroyl-CoA + NAD(+)  (intracellular)
   Genes: ECOK1_2622 or ECOK1_4315

14. (S)-3-Hydroxydodecanoyl-CoA hydro-lyase (MNXR1869_i), EC 4.2.1.17, 4.2.1.74
   H2O + trans-dodec-2-enoyl-CoA(4-) <-> (S)-3-hydroxylauroyl-CoA  (intracellular)
   Genes: ECOK1_2622 or ECOK1_4315

15. primary_alcohol:NAD+ oxidoreductase (MNXR5765_i), EC 1.1.1.1, 1.1.1.71
   H(+) + NADH(2-) + aldehyde <-> NAD(+) + a primary alcohol  (intracellular)
   Genes: ECOK1_0340 or ECOK1_1395 or ECOK1_1635 or ECOK1_4034 or MetaCyc_GI9T_2320_MONOMER or MetaCyc_GI9T_3425_MONOMER or MetaCyc_GI9T_1395_MONOMER or MetaCyc_GI9T_4032_MONOMER

16. (S)-3-Hydroxytetradecanoyl-CoA:NAD+ oxidoreductase (MNXR2905_i), EC 1.1.1.211, 1.1.1.35
   H(+) + NADH(2-) + 3-oxotetradecanoyl-CoA <-> (S)-3-hydroxytetradecanoyl-CoA + NAD(+)  (intracellular)
   Genes: ECOK1_2622 or ECOK1_4315

17. (S)-3-Hydroxytetradecanoyl-CoA hydro-lyase (MNXR1870_i), EC 4.2.1.17, 4.2.1.74
   H2O + trans-tetradec-2-enoyl-CoA <-> (S)-3-hydroxytetradecanoyl-CoA  (intracellular)
   Genes: ECOK1_2622 or ECOK1_4315

18. Aldehyde:NAD+ oxidoreductase (MNXR5569_i), EC 1.2.1.3, 1.2.1.5
   H2O + aldehyde + NAD(+) <-> 2 H(+) + NADH(2-) + fatty acid anion  (intracellular)
   Genes: MetaCyc_GI9T_1672_MONOMER or MetaCyc_GI9T_4030_MONOMER

19. Decanoyl-CoA:(acceptor) 2,3-oxidoreductase (MNXR54963_i), EC 1.3.3.6, 1.3.8.7, 1.3.8.8, 1.3.99.-, 1.3.99.13, 1.3.99.3
   H(+) + FADH2 + trans-dec-2-enoyl-CoA <-> H(+) + decanoyl-CoA + FAD  (intracellular)
   Genes: ECOK1_0244

20. Decanoyl-CoA:acetyl-CoA C-acyltransferase (MNXR346_i), EC 2.3.1.155, 2.3.1.16, 2.3.1.9
   CoA + 3-oxolauroyl-CoA <-> acetyl-CoA(4-) + decanoyl-CoA  (intracellular)
   Genes: ECOK1_2623

21. butanoyl-CoA:acetyl-CoA C-butanoyltransferase (MNXR343_i), EC 2.3.1.155, 2.3.1.16, 2.3.1.9
   CoA + 3-oxohexanoyl-CoA <-> acetyl-CoA(4-) + butanoyl-CoA  (intracellular)
   Genes: ECOK1_2459 or ECOK1_3248 or ECOK1_2623

22. Hexanoyl-CoA:acetyl-CoA C-acyltransferase (MNXR344_i), EC 2.3.1.155, 2.3.1.16, 2.3.1.9
   CoA + 3-oxooctanoyl-CoA <-> acetyl-CoA(4-) + hexanoyl-CoA  (intracellular)
   Genes: ECOK1_2623

23. Octanoyl-CoA:acetyl-CoA C-acyltransferase (MNXR345_i), EC 2.3.1.155, 2.3.1.16, 2.3.1.9
   CoA + 3-oxodecanoyl-CoA <-> acetyl-CoA(4-) + octanoyl-CoA(4-)  (intracellular)
   Genes: ECOK1_2623

24. Lauroyl-CoA:acetyl-CoA C-acyltransferase (MNXR347_i), EC 2.3.1.155, 2.3.1.16, 2.3.1.9
   CoA + 3-oxotetradecanoyl-CoA <-> acetyl-CoA(4-) + lauroyl-CoA(4-)  (intracellular)
   Genes: ECOK1_2623

25. myristoyl-CoA:acetylCoA C-myristoyltransferase (MNXR348_i), EC 2.3.1.155, 2.3.1.16, 2.3.1.9
   CoA + 3-oxopalmitoyl-CoA(4-) <-> acetyl-CoA(4-) + myristoyl-CoA(4-)  (intracellular)
   Genes: ECOK1_2623

26. Acetyl-CoA:acetyl-CoA C-acetyltransferase (MNXR341_i), EC 2.3.1.16, 2.3.1.9
   CoA + acetoacetyl-CoA(4-) <-> 2 acetyl-CoA(4-)  (intracellular)
   Genes: ECOK1_2459 or ECOK1_3248

27. Tetradecanoyl-CoA:(acceptor) 2,3-oxidoreductase (MNXR54965_i), EC 1.3.3.6, 1.3.8.7, 1.3.8.8, 1.3.8.9, 1.3.99.-, 1.3.99.13, 1.3.99.3
   H(+) + myristoyl-CoA(4-) + FAD <-> H(+) + FADH2 + trans-tetradec-2-enoyl-CoA  (intracellular)
   Genes: ECOK1_0244

28. Lauroyl-CoA:(acceptor) 2,3-oxidoreductase (MNXR54964_i), EC 1.3.3.6, 1.3.8.7, 1.3.8.8, 1.3.99.-, 1.3.99.13, 1.3.99.3
   H(+) + lauroyl-CoA(4-) + FAD <-> H(+) + FADH2 + trans-dodec-2-enoyl-CoA(4-)  (intracellular)
   Genes: ECOK1_0244

29. Octanoyl-CoA:oxygen 2-oxidoreductase (MNXR54962_i), EC 1.3.3.6, 1.3.8.7, 1.3.8.8, 1.3.99.-, 1.3.99.13, 1.3.99.3
   H(+) + octanoyl-CoA(4-) + FAD <-> H(+) + FADH2 + trans-oct-2-enoyl-CoA  (intracellular)
   Genes: ECOK1_0244

30. Hexanoyl-CoA:(acceptor) 2,3-oxidoreductase (MNXR54961_i), EC 1.3.3.6, 1.3.8.1, 1.3.8.7, 1.3.8.8, 1.3.99.-, 1.3.99.13, 1.3.99.2, 1.3.99.3
   H(+) + FADH2 + trans-hex-2-enoyl-CoA <-> H(+) + hexanoyl-CoA + FAD  (intracellular)
   Genes: ECOK1_0244

31. Butanoyl-CoA:oxygen 2-oxidoreductase (MNXR54960_i), EC 1.3.3.6, 1.3.8.1, 1.3.8.7, 1.3.99.-, 1.3.99.2, 1.3.99.3
   H(+) + crotonoyl-CoA(4-) + FADH2 <-> H(+) + butanoyl-CoA + FAD  (intracellular)
   Genes: ECOK1_0244

32. Long-chain-fatty-acid:[acyl-carrier-protein] ligase (AMP-forming) (MNXR59248_i), EC 6.2.1.20
   ATP + oleate + holo-[acyl-carrier protein] <-> diphosphate(3-) + AMP + acyl-[acyl-carrier protein]  (intracellular)
   Genes: ECOK1_3240

33. Palmitate:CoA ligase (AMP-forming) (MNXR2003_i), EC 6.2.1.12, 6.2.1.3
   diphosphate(3-) + AMP + palmitoyl-CoA <-> palmitate + CoA + ATP  (intracellular)
   Genes: ECOK1_1922 or MetaCyc_GI9T_1922_MONOMER

34. cis,cis-3,6-Dodecadienoyl-CoA delta3-cis-delta2-trans-isomerase (MNXR41664_i), EC 5.3.3.8
   trans,cis-Lauro-2,6-dienoyl-CoA <-> cis,cis-3,6-Dodecadienoyl-CoA  (intracellular)
   Genes: ECOK1_2622 or ECOK1_4315

Genes: ECOK1_0244, ECOK1_2622, ECOK1_4315, ECOK1_2183, MetaCyc_GI9T_4720_MONOMER, ECOK1_3240, ECOK1_2459, ECOK1_3248, ECOK1_2623, MetaCyc_GI9T_2622_MONOMER, MetaCyc_GI9T_4313_MONOMER, ECOK1_0340, ECOK1_1395, ECOK1_1635, ECOK1_4034, MetaCyc_GI9T_2320_MONOMER, MetaCyc_GI9T_3425_MONOMER, MetaCyc_GI9T_1395_MONOMER, MetaCyc_GI9T_4032_MONOMER, ECOK1_1922, MetaCyc_GI9T_1922_MONOMER, MetaCyc_GI9T_1672_MONOMER, MetaCyc_GI9T_4030_MONOMER